One subsystem of TRUNC_070 (petemeng/metagenomics-best-practices), a genome-scale metabolic model of an organism or community that the file does not name: 5 reactions and 1 gene.

1. glutamine racemase, EC 5.1.1.10, 5.1.1.1
   L-Glutamine <-> D-Glutamine  (cytosol)
   Genes: TRUNC_070__k141_50134_106

2. serine racemase, EC 5.1.1.10, 5.1.1.1
   L-Serine <-> D-Serine  (cytosol)
   Genes: TRUNC_070__k141_50134_106

3. ornithine racemase, EC 5.1.1.10, 5.1.1.1
   Ornithine <-> D-Ornithine  (cytosol)
   Genes: TRUNC_070__k141_50134_106

4. 2-Amino-3-mercaptopropionic acid racemase, EC 5.1.1.10, 5.1.1.1
   L-Cysteine <-> D-Cysteine  (cytosol)
   Genes: TRUNC_070__k141_50134_106

5. amino-acid racemase, EC 5.1.1.10, 5.1.1.1
   L-Amino acid <-> D-Amino acid  (cytosol)
   Genes: TRUNC_070__k141_50134_106

Subsystem: vancomycin resistance II